One subsystem of AGORA 1.03 Corynebacterium ulcerans 809, a genome-scale metabolic model of Corynebacterium ulcerans 809: 34 reactions and 30 genes.

1. Cobinamide adenyltransferase, EC 2.5.1.17
   ATP + Cobinamide + H+ <-> Adenosyl cobinamide + triphosphate(5-)  (cytosol)
   Genes: g.3796.peg.2 or g.3796.peg.700

2. Adenosyl cobinamide kinase, EC 2.7.1.156
   Adenosyl cobinamide + ATP -> Adenosyl cobinamide phosphate + ADP + H+  (cytosol)
   Genes: g.3796.peg.846

3. Adenosyl cobinamide phosphate guanyltransferase, EC 2.7.7.62
   Adenosyl cobinamide phosphate + GTP + H+ -> Adenosine-GDP-cobinamide + Diphosphate  (cytosol)
   Genes: 945711.3.peg.1594

4. Adenosylcobalamin 5-phosphate synthase, EC 2.7.8.26
   Adenosine-GDP-cobinamide + N1-(alpha-D-ribosyl)-5,6-dimethylbenzimidazole -> Adenosylcobalamin + GMP + H+  (cytosol)
   Genes: 945711.3.peg.1596

5. Adenosyl cobinamide kinase (GTP)
   Adenosyl cobinamide + GTP -> Adenosyl cobinamide phosphate + GDP + H+  (cytosol)
   Genes: g.3796.peg.846

6. precorrin-6A reductase, EC 1.3.1.54
   cobalt-precorrin 6 + H+ + NADPH -> cobalt-dihydro-precorrin 6 + NADP+  (cytosol)
   Genes: 945711.3.peg.1129

7. precorrin-6Y C5,15-methyltransferase (decarboxylating), EC 2.1.1.132
   2 S-Adenosyl-L-methionine + cobalt-dihydro-precorrin 6 -> 2 S-Adenosyl-L-homocysteine + CO2 + cobalt-precorrin 8 + H+  (cytosol)
   Genes: 945711.3.peg.1131

8. S adenosyl L methionine precorrin 1 C methyltransferase
   S-Adenosyl-L-methionine + Precorrin 1 <-> S-Adenosyl-L-homocysteine + dihydrosirohydrochlorin  (cytosol)
   Genes: g.3796.peg.1446 or g.3796.peg.486

9. S adenosyl L methionine uroporphyrinogen III C methyltransferase
   S-Adenosyl-L-methionine + Uroporphyrinogen III <-> S-Adenosyl-L-homocysteine + H+ + Precorrin 1  (cytosol)
   Genes: g.3796.peg.1446 or g.3796.peg.486

10. precorrin-2 C20-methyltransferase, EC 2.1.1.130
   S-Adenosyl-L-methionine + dihydrosirohydrochlorin -> S-Adenosyl-L-homocysteine + H+ + Precorrin 3 A  (cytosol)
   Genes: g.3796.peg.797

11. Cobalamin biosynthesis protein CobG
   H+ + 0.5 O2 + Precorrin 3 A <-> Precorrin 3B  (cytosol)
   Genes: g.3796.peg.564

12. precorrin-3B C17-methyltransferase, EC 2.1.1.131
   S-Adenosyl-L-methionine + Precorrin 3B -> S-Adenosyl-L-homocysteine + 3 H+ + Precorrin 4  (cytosol)
   Genes: g.3796.peg.797

13. precorrin-4 C11-methyltransferase, EC 2.1.1.133
   S-Adenosyl-L-methionine + Precorrin 4 -> S-Adenosyl-L-homocysteine + H+ + Precorrin 5  (cytosol)
   Genes: g.3796.peg.115

14. Precorrin 5 <=> Precorrin 6X, EC 2.1.1.152
   S-Adenosyl-L-methionine + H2O + Precorrin 5 -> acetate + S-Adenosyl-L-homocysteine + H+ + Precorrin 6A  (cytosol)
   Genes: g.3796.peg.1660

15. precorrin-6A reductase, EC 1.3.1.54
   H+ + NADPH + Precorrin 6A -> NADP+ + Precorrin 6B  (cytosol)
   Genes: g.3796.peg.1

16. precorrin-6Y C5,15-methyltransferase (decarboxylating), EC 2.1.1.132
   2 S-Adenosyl-L-methionine + Precorrin 6B -> 2 S-Adenosyl-L-homocysteine + CO2 + 2 H+ + Precorrin 8  (cytosol)
   Genes: g.3796.peg.119 or g.3796.peg.119

17. precorrin-8X methylmutase, EC 5.4.99.61
   H+ + Precorrin 8 -> Hydrogenobyrinate  (cytosol)
   Genes: g.3796.peg.877 or g.3796.peg.688

18. Hydrogenobyrinate  <=> Hydrogenobyrinate a,c diamide
   2 ATP + 2 L-glutamine + H2O + Hydrogenobyrinate -> 2 ADP + 2 L-glutamate(1-) + H+ + Hydrogenobyrinate a,c diamide + Diphosphate  (cytosol)
   Genes: g.3796.peg.577

19. cobaltochelatase, EC 6.6.1.2
   ATP + Co2+ + H2O + Hydrogenobyrinate a,c diamide -> ADP + Cob(II)yrinate a,c diamide + 3 H+ + phosphate  (cytosol)
   Genes: 945711.3.peg.1443 or 945711.3.peg.1444

20. cob(II)yrinic acid a,c-diamide reductase
   2 Cob(II)yrinate a,c diamide + NADH -> 2 Cob(I)yrinate a,c diamide + H+ + NAD+  (cytosol)
   Genes: 945711.3.peg.1442 or 945711.3.peg.1848

21. cob(I)yrinic acid a,c-diamide adenosyltransferase, EC 2.5.1.17
   ATP + Cob(I)yrinate a,c diamide + H+ -> Adenosyl cobyrinate diamide + triphosphate(5-)  (cytosol)
   Genes: 945711.3.peg.1442 or 945711.3.peg.1848

22. adenosylcobyric acid synthase (glutamine-hydrolysing), EC 6.3.5.10
   Adenosyl cobyrinate diamide + 4 ATP + 4 L-glutamine + 4 H2O -> adenosyl-cobyric acid + 4 ADP + 4 L-glutamate(1-) + 4 H+ + 4 phosphate  (cytosol)
   Genes: 945711.3.peg.1449

23. adenosylcobinamide-phosphate synthase, EC 6.3.1.10
   adenosyl-cobyric acid + 1-Aminopropan-2-ol + ATP -> Adenosyl cobinamide + ADP + H+ + phosphate  (cytosol)
   Genes: g.3796.peg.306

24. adenosylcobinamide-phosphate synthase, EC 6.3.1.10
   adenosyl-cobyric acid + D-1-Aminopropan-2-ol O-phosphate + ATP -> Adenosyl cobinamide phosphate + ADP + H+ + phosphate  (cytosol)
   Genes: 945711.3.peg.1642

25. sirohydrochlorin cobaltochelatase, EC 4.99.1.3
   Co2+ + dihydrosirohydrochlorin -> cobalt-precorrin 2 + 3 H+  (cytosol)

26. precorrin-2 C20-methyltransferase, EC 2.1.1.151
   S-Adenosyl-L-methionine + cobalt-precorrin 2 -> S-Adenosyl-L-homocysteine + cobalt-precorrin 3 + H+  (cytosol)
   Genes: 945711.3.peg.1127

27. precorrin-3B C17-methyltransferase, EC 2.1.1.131
   S-Adenosyl-L-methionine + cobalt-precorrin 3 -> S-Adenosyl-L-homocysteine + cobalt-precorrin 4  (cytosol)
   Genes: 945711.3.peg.1127

28. precorrin-4 C11-methyltransferase, EC 2.1.1.133
   S-Adenosyl-L-methionine + cobalt-precorrin 4 -> S-Adenosyl-L-homocysteine + cobalt-precorrin 5 + H+  (cytosol)
   Genes: 945711.3.peg.1130

29. sirohydrochlorin dehydrogenase (NAD), EC 1.3.1.76
   dihydrosirohydrochlorin + NAD+ -> H+ + NADH + sirohydrochlorin  (cytosol)
   Genes: unknown gene

30. sirohydrochlorin ferrochelatase, EC 4.99.1.4
   Fe2+ + sirohydrochlorin -> 3 H+ + Siroheme  (cytosol)
   Genes: unknown gene

31. precorrin-8X methylmutase, EC 5.4.99.60
   cobalt-precorrin 8 <-> Cobyrinate  (cytosol)
   Genes: 945711.3.peg.1126

32. Cob(II)yrinate a,c-diamide synthase (glutamine-hydrolysing)
   2 ATP + Cobyrinate + 2 L-glutamine + H2O -> 2 ADP + Cob(II)yrinate a,c diamide + 2 L-glutamate(1-) + H+ + Diphosphate  (cytosol)
   Genes: 945711.3.peg.1441

33. alpha-ribazole 5-phosphate phosphatase, EC 3.1.3.73
   N1-(5-Phospho-alpha-D-ribosyl)-5,6-dimethylbenzimidazole + H2O -> phosphate + N1-(alpha-D-ribosyl)-5,6-dimethylbenzimidazole  (cytosol)
   Genes: unknown gene

34. threonine-phosphate decarboxylase
   H+ + L-Threonine O-3-phosphate -> D-1-Aminopropan-2-ol O-phosphate + CO2  (cytosol)
   Genes: g.3796.peg.301

Subsystem: Vitamin B12 metabolism